4 hydroxyphenylacetate catabolism in an organism or community that the file does not name
Subsystem of SRR9220790.asm1 (Gibbons-Lab/2021_microbiome_course_data), a genome-scale metabolic model of an organism or community that the file does not name. It holds 9 reactions and 6 genes.
The model file names no subsystems; reactions are grouped by the subsystem or pathway that their identifiers have in BiGG, VMH, KEGG or MetaCyc, so a group may be only a fragment of its pathway.

reaction | equation | compartment | EC | gene rule | PMID
4 hydroxyphenylacetate 3 monooxygenase nadh | 4 Hydroxyphenylacetic acid C8H8O3 + H+ + NADH + O2 => 3-4-Dihydroxyphenylacetate + H2O + NAD+ | cytosol | 1.14.14.9 | k141_238_127 | -
3 4 dihydroxyphenylacetate 2 3 dioxygenase | 3-4-Dihydroxyphenylacetate + O2 => 2-Hydroxy-5-carboxymethylmuconate-Semialdehyde + H+ | cytosol | 1.13.11.15 | - | -
4 carboxy 2 hydroxymuconate 6 semialdehyde dehydrogenase | 2-Hydroxy-5-carboxymethylmuconate-Semialdehyde + H2O + NAD+ => 5-Carboxymethyl-2-hydroxymuconate + 2 H+ + NADH | cytosol | 1.1.1.312, 1.2.1.60 | k141_104_55 or k141_69_4 | -
5 carboxymethyl 2 hydroxymuconate delta isomerase | 5-Carboxymethyl-2-hydroxymuconate => 5-Carboxy-2-oxohept-3-enedioate | cytosol | 5.3.3.10 | - | -
5 carboxy 2 oxohept 3 enedioate decarboxylation | 5-Carboxy-2-oxohept-3-enedioate + H+ => 2-Hydroxyhepta-2-4-dienedioate + CO2 | cytosol | - | k141_16_11 | -
2hh24dd hydratase | 2-Hydroxyhepta-2-4-dienedioate + H2O => 4-Hydroxy-2-ketopimelate | cytosol | - | k141_223_9 | -
4h2kpi Lyase | 4-Hydroxy-2-ketopimelate => Pyruvate + Succinic semialdehyde | cytosol | 4.1.2.52 | k141_115_60 | -
4 hydroxyphenylacetate 3 monooxygenase nadh | 4-Hydroxyphenylacetate + H+ + NADH + O2 => 3-4-Dihydroxyphenylacetate + H2O + NAD+ | cytosol | 1.14.14.9 | k141_238_127 | -
3 4 dihydroxyphenylacetate 2 3 dioxygenase | 3-4-Dihydroxyphenylacetate + O2 => 2-Hydroxy-5-carboxymethylmuconate-Semialdehyde + H+ | cytosol | 1.13.11.15 | - | -

Genes: k141_223_9, k141_115_60, k141_238_127, k141_104_55, k141_69_4, k141_16_11